One subsystem of P2_D9 (Mvgnu/glyclact), a genome-scale metabolic model of an organism or community that the file does not name: 17 reactions and 10 genes.
The model file names no subsystems; reactions are grouped by the subsystem or pathway that their identifiers have in BiGG, VMH, KEGG or MetaCyc, so a group may be only a fragment of its pathway.

- Acetyl-CoA + ATP + Bicarbonate => ADP + H+ + Malonyl CoA + Phosphate in the cytosol. Acetyl-CoA carboxylase (EC 6.4.1.2), encoded by EIOIGFPH_00340 and EIOIGFPH_00341 and EIOIGFPH_01718 and EIOIGFPH_01719 and EIOIGFPH_04676.
- Acyl carrier protein + Malonyl CoA <=> CoA + Malonyl-[acyl-carrier protein] in the cytosol. Malonyl-CoA-ACP transacylase (EC 2.3.1.-, 2.3.1.0, 2.3.1.39, 2.3.1.85, 2.3.1.86), encoded by EIOIGFPH_00806.
- Crotonoyl-CoA + FADH2 => Butanoyl-CoA + FAD in the cytosol. Acyl-CoA dehydrogenase (butanoyl-CoA), encoded by EIOIGFPH_00035 or EIOIGFPH_00036.
- Acetyl-CoA + Butanoyl-CoA <=> 3-Oxohexanoyl-CoA + CoA in the cytosol. Acetyl-CoA C-acyltransferase (butanoyl-CoA) (r) (EC 2.3.1.16, 2.3.1.9), no gene assigned.
- 3-Oxohexanoyl-CoA + H+ + NADH <=> (S)-3-Hydroxyhexanoyl-CoA + NAD+ in the cytosol. 3-hydroxyacyl-CoA dehydrogenase (3-oxohexanoyl-CoA) (EC 1.1.1.211, 1.1.1.35), encoded by EIOIGFPH_02928.
- (S)-3-Hydroxyhexanoyl-CoA <=> H2O + Trans-Hex-2-enoyl-CoA in the cytosol. 3-hydroxyacyl-CoA dehydratase (3-hydroxyhexanoyl-CoA) (EC 4.2.1.17, 4.2.1.74), no gene assigned.
- Tetradecenoyl-CoA (n-C14:1CoA) <=> Trans-Tetradec-2-enoyl-CoA in the cytosol. 3-cis-2-trans-enoyl-CoA isomerase (EC 5.3.3.8), no gene assigned.
- (S)-3-Hydroxytetradecanoyl-CoA <=> H2O + Trans-Tetradec-2-enoyl-CoA in the cytosol. 3-hydroxyacyl-CoA dehydratase (3-hydroxytetradecanoyl-CoA) (EC 4.2.1.17, 4.2.1.74), no gene assigned.
- Acetoacetyl-CoA + H+ + NADH <=> (S)-3-Hydroxybutanoyl-CoA + NAD+ in the cytosol. 3-hydroxyacyl-CoA dehydrogenase (acetoacetyl-CoA) (EC 1.1.1.35), encoded by EIOIGFPH_03072.
- 3-Oxooctanoyl-CoA + H+ + NADH <=> (S)-3-Hydroxyoctanoyl-CoA + NAD+ in the cytosol. 3-hydroxyacyl-CoA dehydrogenase (3-oxooctanoyl-CoA) (EC 1.1.1.211, 1.1.1.35), encoded by EIOIGFPH_02928.
- 3-Oxodecanoyl-CoA + H+ + NADH <=> (S)-3-Hydroxydecanoyl-CoA + NAD+ in the cytosol. 3-hydroxyacyl-CoA dehydrogenase (3-oxodecanoyl-CoA) (EC 1.1.1.211, 1.1.1.35), encoded by EIOIGFPH_02928.
- 3-Oxododecanoyl-CoA + H+ + NADH <=> (S)-3-Hydroxydodecanoyl-CoA + NAD+ in the cytosol. 3-hydroxyacyl-CoA dehydrogenase (3-oxododecanoyl-CoA) (EC 1.1.1.211, 1.1.1.35), encoded by EIOIGFPH_02928.
- 3-Oxotetradecanoyl-CoA + H+ + NADH <=> (S)-3-Hydroxytetradecanoyl-CoA + NAD+ in the cytosol. 3-hydroxyacyl-CoA dehydrogenase (3-oxotetradecanoyl-CoA) (EC 1.1.1.211, 1.1.1.35), encoded by EIOIGFPH_02928.
- 3-Oxohexadecanoyl-CoA + H+ + NADH <=> (S)-3-Hydroxyhexadecanoyl-CoA + NAD+ in the cytosol. 3-hydroxyacyl-CoA dehydrogenase (3-oxohexadecanoyl-CoA) (EC 1.1.1.211, 1.1.1.35), encoded by EIOIGFPH_02928.
- Acetyl-CoA + Propanoyl-CoA <=> 3-Ocopentanoyl-CoA + CoA in the cytosol. Acetyl-CoA C-acyltransferase (3-oxovaleryl-CoA), no gene assigned.
- 3-Ocopentanoyl-CoA + H+ + NADH <=> 3-Hydroxypentoyl-CoA + NAD+ in the cytosol. 3-hydroxyacyl-CoA dehydrogenase (3-hydroxyacyl-CoA dehydrogenase (3-oxovaleryl-CoA)), no gene assigned.
- 3-Hydroxypentoyl-CoA <=> H2O + Pent-2-enoyl-CoA in the cytosol. 3-hydroxyacyl-CoA dehydratase (3-hydroxypentanoyl-CoA), no gene assigned.

Subsystem: Membrane Lipid Metabolism